iCre1355_mixo (FarukEfe/McMasterU-iGEM-2025-Modelling): Transport, mitochondria
Organism: Chlamydomonas reinhardtii
129 reactions and 76 genes.

1. reduced glutathione transport via diffusion, mitchondria (GTHRDtm)
   Reduced glutathione [cytosol] <-> Reduced glutathione [mitochondria]

2. 1-Aminocyclopropane-1-carboxylate transport, mitochondria (1ACPCtm)
   1-Aminocyclopropane-1-carboxylate [cytosol] <-> 1-Aminocyclopropane-1-carboxylate [mitochondria]

3. 2,3-Dihydroxy-3-methylbutanoate transport, mitochondria (23DHMBtm)
   (R)-2,3-Dihydroxy-3-methylbutanoate [cytosol] <-> (R)-2,3-Dihydroxy-3-methylbutanoate [mitochondria]

4. 2-Dehydropantoate transport, mitochondria (2DHPtm)
   2-Dehydropantoate [cytosol] <-> 2-Dehydropantoate [mitochondria]

5. glycerate transport, mitochondria (2PGtm)
   D-Glycerate 2-phosphate [cytosol] <-> D-Glycerate 2-phosphate [mitochondria]

6. 3-(4-hydroxyphenyl)pyruvate mitochondrial transport via proton symport (34HPPt2m)
   3-(4-Hydroxyphenyl)pyruvate [cytosol] + H+ [cytosol] <-> 3-(4-Hydroxyphenyl)pyruvate [mitochondria] + H+ [mitochondria]

7. 3-Methyl-2-oxopentanoate transport, diffusion, mitochondria (3MOPtm)
   (S)-3-Methyl-2-oxopentanoate [cytosol] <-> (S)-3-Methyl-2-oxopentanoate [mitochondria]

8. 4-aminobutanoate transport via diffusion, mitochondria (4ABUTtm)
   4-Aminobutanoate [cytosol] <-> 4-Aminobutanoate [mitochondria]

9. 4-Methyl-2-oxopentanoate transport via diffusion, mitochondria (4MOPtm)
   4-Methyl-2-oxopentanoate [cytosol] <-> 4-Methyl-2-oxopentanoate [mitochondria]

10. 5-Formyltetrahydrofolate uptake carrier, mitochondria (5FTHFtm)
   5-Formyltetrahydrofolate [cytosol] + H+ [cytosol] <-> 5-Formyltetrahydrofolate [mitochondria] + H+ [mitochondria]
   Genes: Cre01.g007737.t1.1

11. 5-Methylthioadenosine transport via diffusion, mitochondria (5MTAtm)
   5-Methylthioadenosine [cytosol] <-> 5-Methylthioadenosine [mitochondria]

12. Acetoacetate transport via diffusion, mitochondria (ACACtm)
   Acetoacetate [cytosol] <-> Acetoacetate [mitochondria]

13. Acetyl-CoA:CoA antiporter, mitochondrial (ACCOAtm)
   Acetyl-CoA [cytosol] + CoA [mitochondria] <-> Acetyl-CoA [mitochondria] + CoA [cytosol]
   Genes: Cre07.g339554.t1.2

14. acetate transport, mitochondrial (ACtm)
   Acetate [cytosol] <-> Acetate [mitochondria]

15. Equilibrative nucleoside transporter, mitochondrial (ADNtm)
   Adenosine [cytosol] <-> Adenosine [mitochondria]
   Genes: Cre16.g690319.t1.1

16. beta-alanine transport, mitochondria (ALABtm)
   beta-Alanine [cytosol] <-> beta-Alanine [mitochondria]

17. Neutral amino acid transporter (ala-L), mitochondrial (ALANA1tm)
   L-Alanine [cytosol] + Sodium [cytosol] <-> L-Alanine [mitochondria] + Sodium [mitochondria]
   Genes: Cre02.g112000.t1.1

18. Amino acid transporter (ala-L), mitochondrial (ALAtm)
   L-Alanine [cytosol] + H+ [cytosol] <-> L-Alanine [mitochondria] + H+ [mitochondria]
   Genes: Cre01.g041050.t1.1 or Cre01.g041050.t2.1 or Cre07.g329050.t1.2

19. Allantoin permease, mitochondrial (ALLTNtm)
   Allantoin [cytosol] + H+ [cytosol] <-> Allantoin [mitochondria] + 2 H+ [mitochondria]
   Genes: Cre09.g389356.t1.1

20. allantoate transport via diffusion, mitochondria (ALLTTtm)
   Allantoate [cytosol] <-> Allantoate [mitochondria]

21. S-Adenosylmethioninamine transport via diffusion, mitochondria (AMETAMtm)
   S-Adenosylmethioninamine [cytosol] <-> S-Adenosylmethioninamine [mitochondria]

22. S-Adenosyl-L-methionine reversible transport, mitochondrial (AMETt2m)
   S-Adenosyl-L-homocysteine [cytosol] + S-Adenosyl-L-methionine [mitochondria] <-> S-Adenosyl-L-homocysteine [mitochondria] + S-Adenosyl-L-methionine [cytosol]
   Genes: Cre06.g286250.t1.2

23. Asparagine/Na+ symporter, mitochondrial (ASNNA1tm)
   L-Asparagine [cytosol] + Sodium [cytosol] <-> L-Asparagine [mitochondria] + Sodium [mitochondria] + H+ [mitochondria]
   Genes: Cre02.g112000.t1.1

24. Asparagine/H+ symporter, mitochondrial (ASNtm)
   L-Asparagine [cytosol] + H+ [cytosol] <-> L-Asparagine [mitochondria] + 2 H+ [mitochondria]
   Genes: Cre13.g572200.t1.2

25. Aspartate:Na+ symporter, mitochondrial (ASPNA1tm)
   L-Aspartate [cytosol] + Sodium [cytosol] <-> L-Aspartate [mitochondria] + Sodium [mitochondria]
   Genes: Cre10.g456400.t1.1 or Cre10.g456400.t2.1

26. Amino acid transporter (asp-L), mitochondrial (ASPtm)
   L-Aspartate [cytosol] + H+ [cytosol] <-> L-Aspartate [mitochondria] + H+ [mitochondria]
   Genes: Cre06.g264450.t1.2

27. citrulline transport via diffusion, mitochondria (CITRLtm)
   L-Citrulline [cytosol] <-> L-Citrulline [mitochondria]

28. CO2 transport, mitochondrial (CO2tm)
   CO2 [cytosol] <-> CO2 [mitochondria]

29. CoA transporter (COAtm)
   CoA [cytosol] <-> CoA [mitochondria]

30. Deoxynucleotide carrier (datp), mitochondrial (DATPtm)
   dADP [cytosol] + dATP [mitochondria] <-> dADP [mitochondria] + dATP [cytosol]
   Genes: Cre03.g200543.t1.1

31. Deoxynucleotide carrier (dctp), mitochondrial (DCTPtm)
   dCDP [cytosol] + dCTP [mitochondria] <-> dCDP [mitochondria] + dCTP [cytosol]
   Genes: Cre03.g200543.t1.1

32. Deoxynucleotide carrier (dgtp), mitochondrial (DGTPtm)
   dGDP [cytosol] + dGTP [mitochondria] <-> dGDP [mitochondria] + dGTP [cytosol] + H+ [mitochondria]
   Genes: Cre03.g200543.t1.1

33. (S)-Dihydroorotate transport via diffusion, mitochondria (DHORStm)
   (S)-Dihydroorotate [cytosol] <-> (S)-Dihydroorotate [mitochondria] + H+ [mitochondria]

34. D-lactate transport, mitochondrial (D_LACtm)
   H+ [cytosol] + D-Lactate [cytosol] <-> H+ [mitochondria] + D-Lactate [mitochondria]

35. Deoxynucleotide carrier (dttp), mitochondrial (DTTPtm)
   dTDP [cytosol] + dTTP [mitochondria] <-> dTDP [mitochondria] + dTTP [cytosol]
   Genes: Cre03.g200543.t1.1

36. ethanol transport to mitochondria (diffusion) (ETOHtm)
   Ethanol [cytosol] <-> Ethanol [mitochondria]

37. butanoyl-CoA transport (mitochondria) (FA40COAtm)
   Butanoyl-CoA [cytosol] <-> Butanoyl-CoA [mitochondria]

38. FADH2 transport, mitochondria (FADH2tm)
   FADH2 [cytosol] <-> FADH2 [mitochondria]

39. FAD transport by free diffusion, mitochondria (FADtm)
   FAD [cytosol] <-> FAD [mitochondria]

40. farnesyl pyrophosphate transport, mitochondria (FRDPtm)
   trans,trans-Farnesyl diphosphate [cytosol] <-> trans,trans-Farnesyl diphosphate [mitochondria]

41. glycolate transport, mitochondria (GLYCLTtm)
   Glycolate [cytosol] <-> Glycolate [mitochondria]

42. Neutral amino acid transporter (gly), mitochondrial (GLYNA1tm)
   Glycine [cytosol] + Sodium [cytosol] <-> Glycine [mitochondria] + Sodium [mitochondria]
   Genes: Cre02.g112000.t1.1

43. Amino acid transporter (gly), mitochondrial (GLYtm)
   Glycine [cytosol] + H+ [cytosol] <-> Glycine [mitochondria] + H+ [mitochondria]
   Genes: Cre01.g041050.t1.1 or Cre01.g041050.t2.1 or Cre07.g329050.t1.2

44. GMP transport, mitochondria (GMPtm)
   GMP [cytosol] <-> GMP [mitochondria] + H+ [mitochondria]

45. hydrogen peroxide transport via diffusion, mitochondria (H2O2tm)
   Hydrogen peroxide [cytosol] <-> Hydrogen peroxide [mitochondria]

46. H2O transport, mitochondrial (H2Otm)
   H2O [cytosol] <-> H2O [mitochondria]
   Genes: Cre12.g549300.t1.2 or Cre17.g711250.t1.2

47. hydrogen transport, mitochondria (H2tm)
   H2 [cytosol] <-> H2 [mitochondria]

48. homocysteine transport, mitochondria (HCYStm)
   L-Homocysteine [cytosol] <-> L-Homocysteine [mitochondria]

49. Hydroxymethylglutaryl-CoA reversible mitochondrial transport (HMGCOAtm)
   Hydroxymethylglutaryl-CoA [cytosol] <-> Hydroxymethylglutaryl-CoA [mitochondria]

50. Vacuolar amino acid transporter (ile-L), mitochondrial (ILEtm)
   L-Isoleucine [cytosol] + H+ [cytosol] <-> L-Isoleucine [mitochondria] + H+ [mitochondria]
   Genes: Cre13.g572200.t1.2

51. Vacuolar amino acid transporter (leu-L), mitochondrial (LEUtm)
   L-Leucine [cytosol] + H+ [cytosol] <-> L-Leucine [mitochondria] + H+ [mitochondria]
   Genes: Cre13.g572200.t1.2

52. 5,10-Methenyltetrahydrofolate uptake carrier, mitochondria (METHFtm)
   5,10-Methenyltetrahydrofolate [cytosol] + H+ [cytosol] <-> 5,10-Methenyltetrahydrofolate [mitochondria] + H+ [mitochondria]
   Genes: Cre01.g007737.t1.1

53. methionine transport, mitochondria (METtm)
   L-Methionine [cytosol] <-> L-Methionine [mitochondria]

54. 5,10-Methylenetetrahydrofolate uptake carrier, mitochondria (MLTHFtm)
   5,10-Methylenetetrahydrofolate [cytosol] + H+ [cytosol] <-> 5,10-Methylenetetrahydrofolate [mitochondria] + H+ [mitochondria]
   Genes: Cre01.g007737.t1.1

55. Na+/H+ antiporter, mitochondrial (NA1Htm)
   H+ [mitochondria] + Sodium [cytosol] <-> H+ [cytosol] + Sodium [mitochondria]
   Genes: Cre16.g671250.t1.2 or Cre09.g395288.t1.1

56. Voltage-sensitive Na+ channel, mitochondrial (NA1tm)
   Sodium [cytosol] <-> Sodium [mitochondria]
   Genes: Cre16.g665100.t1.1

57. nad transport, mitochondrial (NADtm)
   NAD+ [cytosol] <-> NAD+ [mitochondria]

58. ammonia transport, mitochondria (NH4tm)
   Ammonium [cytosol] + H+ [cytosol] <-> Ammonium [mitochondria] + H+ [mitochondria]
   Genes: Cre13.g569850.t1.2 or Cre02.g111050.t1.1 or Cre03.g159254.t1.2 or Cre03.g159254.t2.1 or Cre07.g355650.t1.1 or Cre09.g400750.t1.2 or Cre14.g629920.t1.1 or Cre06.g293051.t1.1 or Cre12.g531000.t1.2 or Cre12.g531000.t2.1

59. O2 transport (diffusion) (O2tmr)
   O2 [cytosol] <-> O2 [mitochondria]

60. Dicarboxylate/tricarboxylate carrier (oaa:icit), mitochondrial (OAAICITtm)
   Oxaloacetate [cytosol] + Isocitrate [mitochondria] <-> Oxaloacetate [mitochondria] + Isocitrate [cytosol]
   Genes: Cre16.g672650.t1.2

61. Dicarboxylate/tricarboxylate carrier (akg:icit), mitochondrial (AKGICITtm)
   2-Oxoglutarate [cytosol] + Isocitrate [mitochondria] <-> 2-Oxoglutarate [mitochondria] + Isocitrate [cytosol]
   Genes: Cre16.g672650.t1.2

62. 2-oxoglutarate transport to mitochondriat by sodium-ion symport (AKG_na_tm)
   2-Oxoglutarate [cytosol] + Sodium [cytosol] <-> 2-Oxoglutarate [mitochondria] + Sodium [mitochondria]

63. Dicarboxylate/tricarboxylate carrier (akg:cit), mitochondrial (AKGCITtm)
   2-Oxoglutarate [cytosol] + Citrate [mitochondria] <-> 2-Oxoglutarate [mitochondria] + Citrate [cytosol]
   Genes: Cre16.g672650.t1.2

64. Dicarboxylate/tricarboxylate carrier (mal:akg), mitochondrial (MALAKGtm)
   L-Malate [cytosol] + 2-Oxoglutarate [mitochondria] <-> L-Malate [mitochondria] + 2-Oxoglutarate [cytosol]
   Genes: Cre16.g672650.t1.2

65. Dicarboxylate/tricarboxylate carrier (oaa:akg), mitochondrial (OAAAKGtm)
   Oxaloacetate [cytosol] + 2-Oxoglutarate [mitochondria] <-> Oxaloacetate [mitochondria] + 2-Oxoglutarate [cytosol]
   Genes: Cre16.g672650.t1.2

66. Dicarboxylate/tricarboxylate carrier (mal:oaa), mitochondrial (MALOAAtm)
   L-Malate [mitochondria] + Oxaloacetate [cytosol] <-> L-Malate [cytosol] + Oxaloacetate [mitochondria]
   Genes: Cre16.g672650.t1.2

67. dicarboxylate transport, mitochondrial (DICtm)
   L-Malate [cytosol] + Succinate [mitochondria] <-> L-Malate [mitochondria] + Succinate [cytosol]

68. L-malate transport to mitochondria by sodium-ion symport (MAL_na_tm)
   L-Malate [cytosol] + Sodium [cytosol] <-> L-Malate [mitochondria] + Sodium [mitochondria]

69. Dicarboxylate/tricarboxylate carrier (mal:cit), mitochondrial (MALCITtm)
   L-Malate [cytosol] + Citrate [mitochondria] <-> L-Malate [mitochondria] + Citrate [cytosol]
   Genes: Cre16.g672650.t1.2

70. Dicarboxylate/tricarboxylate carrier (cit:icit), mitochondrial (CITICITtm)
   Citrate [cytosol] + Isocitrate [mitochondria] <-> Citrate [mitochondria] + Isocitrate [cytosol]
   Genes: Cre16.g672650.t1.2

71. Dicarboxylate/tricarboxylate carrier (oaa:cit), mitochondrial (OAACITtm)
   Oxaloacetate [cytosol] + Citrate [mitochondria] <-> Oxaloacetate [mitochondria] + Citrate [cytosol]
   Genes: Cre16.g672650.t1.2

72. Dicarboxylate/tricarboxylate carrier (mal:icit), mitochondrial (MALICITtm)
   L-Malate [cytosol] + Isocitrate [mitochondria] <-> L-Malate [mitochondria] + Isocitrate [cytosol]
   Genes: Cre16.g672650.t1.2

73. Succinate/fumarate antiporter, mitochondrial (SUCFUMtmr)
   Fumarate [mitochondria] + Succinate [cytosol] <-> Fumarate [cytosol] + Succinate [mitochondria]
   Genes: Cre06.g260200.t1.2

74. protoheme transport (mitochondria) (PHEMEtm)
   Protoheme [cytosol] <-> Protoheme [mitochondria]

75. Phosphate carrier, mitochondrial (PIcm)
   Phosphate [cytosol] <-> Phosphate [mitochondria]
   Genes: Cre03.g172300.t1.2

76. Pi:Na+ symporter, mitochondrial (PINA1tm)
   Phosphate [cytosol] + Sodium [cytosol] <-> Phosphate [mitochondria] + Sodium [mitochondria]
   Genes: Cre16.g676757.t1.1 or Cre16.g676757.t2.1 or Cre12.g489400.t1.2 or Cre12.g491600.t1.1 or Cre02.g144650.t1.2 or Cre02.g144750.t1.1 or Cre07.g325740.t1.1 or Cre07.g325741.t1.1 or Cre02.g144700.t1.2

77. phosphate transport, mitochondrial (PItm)
   H+ [cytosol] + Phosphate [cytosol] <-> H+ [mitochondria] + Phosphate [mitochondria]
   Genes: Cre16.g686750.t1.2 or Cre16.g686850.t1.2 or Cre02.g075050.t1.2

78. palmitoyl-CoA transport (mitochondria) (PMTCOAtm)
   Palmitoyl-CoA (n-C16:0CoA) [mitochondria] <-> Palmitoyl-CoA (n-C16:0CoA) [cytosol]

79. pantothentate transport, mitochondria (PNTORtm)
   (R)-Pantothenate [cytosol] <-> (R)-Pantothenate [mitochondria]

80. propanoate transport, mitochondria (PPAtm)
   Propionate (n-C3:0) [cytosol] <-> Propionate (n-C3:0) [mitochondria]

81. propanoyl-CoA transport, mitochondria (PPCOAtm)
   Propanoyl-CoA [cytosol] <-> Propanoyl-CoA [mitochondria]

82. Proline/Na+ symporter, mitochondrial (PRONA1tm)
   L-Proline [cytosol] + Sodium [cytosol] <-> L-Proline [mitochondria] + Sodium [mitochondria]
   Genes: Cre02.g112000.t1.1 or Cre06.g273200.t1.1

83. Proline/H+ symporter, mitochondrial (PROtm)
   L-Proline [cytosol] + H+ [cytosol] <-> L-Proline [mitochondria] + H+ [mitochondria]
   Genes: Cre02.g112000.t1.1 or Cre06.g273200.t1.1

84. pyruvate transport by free diffusion, mitochondrial (PYRtm)
   Pyruvate [cytosol] <-> Pyruvate [mitochondria]

85. Selenite transport via diffusion, mitochondria (SELTtm)
   Selenite [cytosol] <-> Selenite [mitochondria]

86. Neutral amino acid transporter (ser-L), mitochondrial (SERNA1tm)
   L-Serine [cytosol] + Sodium [cytosol] <-> L-Serine [mitochondria] + Sodium [mitochondria]
   Genes: Cre02.g112000.t1.1

87. Amino acid transporter (ser-L), mitochondrial (SERtm)
   L-Serine [cytosol] + H+ [cytosol] <-> L-Serine [mitochondria] + H+ [mitochondria]
   Genes: Cre01.g041050.t1.1 or Cre01.g041050.t2.1 or Cre07.g329050.t1.2

88. Sulfate:Na+ symporter, mitochondrial (SO4NA1tm)
   Sulfate [cytosol] + Sodium [cytosol] <-> Sulfate [mitochondria] + Sodium [mitochondria]

89. spermidine:proton antiporter (reversible), mitochondria (SPMDtmr)
   Spermidine [cytosol] + H+ [mitochondria] <-> Spermidine [mitochondria] + H+ [cytosol]
   Genes: Cre02.g095076.t1.1

90. Tetrahydrofolate uptake carrier, mitochondria (THFtm)
   5,6,7,8-Tetrahydrofolate [cytosol] + H+ [cytosol] <-> 5,6,7,8-Tetrahydrofolate [mitochondria] + H+ [mitochondria]
   Genes: Cre01.g007737.t1.1

91. Neutral amino acid transporter (thr-L), mitochondrial (THRNA1tm)
   L-Threonine [cytosol] + Sodium [cytosol] <-> L-Threonine [mitochondria] + Sodium [mitochondria]
   Genes: Cre02.g112000.t1.1

92. Amino acid transporter (thr-L), mitochondrial (THRtm)
   L-Threonine [cytosol] + H+ [cytosol] <-> L-Threonine [mitochondria] + H+ [mitochondria]
   Genes: Cre01.g041050.t1.1 or Cre01.g041050.t2.1 or Cre07.g329050.t1.2

93. Tyrosine permease, mitochondrial (TYRtm)
   L-Tyrosine [cytosol] + H+ [cytosol] <-> L-Tyrosine [mitochondria] + H+ [mitochondria]
   Genes: Cre13.g572200.t1.2

94. udp intracellular transport, mitochondria (UDPtm)
   UDP [cytosol] <-> UDP [mitochondria]

95. Urate permease, mitochondrial (URATEtm)
   Urate [cytosol] + H+ [cytosol] <-> Urate [mitochondria] + H+ [mitochondria]
   Genes: Cre10.g433200.t1.2 or Cre10.g433250.t1.2 or Cre10.g442600.t1.2 or Cre10.g442600.t2.1 or Cre10.g442800.t1.1

96. Urea active transporter, mitochondrial (UREAtm)
   Urea [cytosol] + Sodium [cytosol] <-> Urea [mitochondria] + Sodium [mitochondria]
   Genes: Cre17.g703800.t1.1 or Cre08.g360200.t1.2 or Cre08.g360250.t1.2

97. utp transport, mitochondria (UTPtm)
   UTP [cytosol] <-> UTP [mitochondria]

98. Amino acid transporter (val-L), mitochondrial (VALtm)
   L-Valine [cytosol] + H+ [cytosol] <-> L-Valine [mitochondria] + H+ [mitochondria]
   Genes: Cre01.g041050.t1.1 or Cre01.g041050.t2.1 or Cre07.g329050.t1.2

99. Ascorbate transport, mitochondria (ASCBtm)
   Ascorbate [cytosol] <-> Ascorbate [mitochondria]

100. biotin transport, mitochondria (BTNtm)
   Biotin [cytosol] <-> Biotin [mitochondria]

101. 5-Phospho-alpha-D-ribose 1-diphosphate transport, mitochondria (PRPPtm)
   5-Phospho-alpha-D-ribose 1-diphosphate [cytosol] <-> 5-Phospho-alpha-D-ribose 1-diphosphate [mitochondria]

102. Nicotinate D-ribonucleotide transport, mitochondria (NICRNTtm)
   Nicotinate D-ribonucleotide [mitochondria] <-> Nicotinate D-ribonucleotide [cytosol]

103. (S)-ureidoglycolate transport, mitochondria (URDGLYCAtm)
   (-)-Ureidoglycolate [cytosol] <-> (-)-Ureidoglycolate [mitochondria]

104. Thiamine diphosphate transport, mitochondria (THMPPtm)
   Thiamine diphosphate [cytosol] <-> Thiamine diphosphate [mitochondria]

105. Thiosulfate transport, mitochondria (TSULtm2)
   Thiosulfate [cytosol] <-> Thiosulfate [mitochondria]

106. 2-(2-Carboxy-4-methylthiazol-5-yl)ethyl phosphate transport, mitochondria (CMTEPtm)
   2-(2-Carboxy-4-methylthiazol-5-yl)ethyl phosphate [cytosol] <-> 2-(2-Carboxy-4-methylthiazol-5-yl)ethyl phosphate [mitochondria]

107. Nicotinamide transport, mitochondria (NCAMtm)
   Nicotinamide [cytosol] <-> Nicotinamide [mitochondria]

108. sulfur transport, mitochondria (Stm)
   Sulfur [cytosol] <-> Sulfur [mitochondria]

109. PAPS:PAP antiporter, mitochondria (PAPSPAPtm)
   3'-Phosphoadenylyl sulfate [mitochondria] + Adenosine 3',5'-bisphosphate [cytosol] <-> 3'-Phosphoadenylyl sulfate [cytosol] + Adenosine 3',5'-bisphosphate [mitochondria]
   Genes: Cre06.g260100.t1.2

110. Dihydroxyacetone phosphate transport, mitochondria (DHAPtm)
   Dihydroxyacetone phosphate [cytosol] <-> Dihydroxyacetone phosphate [mitochondria]

111. cysteine transport, mitochondria (CYStm)
   L-Cysteine [cytosol] <-> L-Cysteine [mitochondria]

112. sulfite tranport, mitochondria (SO3tm)
   HSO3- [cytosol] <-> HSO3- [mitochondria]

113. Gamma-aminobutyric acid permease, mitochondrial (4ABUTtmi)
   4-Aminobutanoate [cytosol] + H+ [cytosol] -> 4-Aminobutanoate [mitochondria] + H+ [mitochondria]
   Genes: Cre04.g226150.t1.1

114. efflux pump for O-acetylserine, mitochondria (ACSERtmi)
   O-Acetyl-L-serine [mitochondria] -> O-Acetyl-L-serine [cytosol]
   Genes: Cre12.g507950.t1.1

115. ADP/ATP transporter, mitochondrial (ATP_3h_tm)
   ADP [mitochondria] + ATP [cytosol] + 3 H+ [mitochondria] -> ADP [cytosol] + ATP [mitochondria] + 3 H+ [cytosol]
   Genes: Cre06.g307300.t1.1 or Cre09.g386650.t1.2 or Cre09.g386650.t2.1 or Cre09.g394800.t1.1

116. formate transport out via proton symport, mitochondrial (FORtmi)
   Formate [mitochondria] + H+ [mitochondria] -> Formate [cytosol] + H+ [cytosol]
   Genes: Cre01.g012050.t1.2 or Cre04.g217915.t1.1 or Cre07.g335600.t1.2

117. Vacuolar amino acid transporter (gln-L), mitochondrial (GLNtm)
   L-Glutamine [cytosol] + H+ [cytosol] -> L-Glutamine [mitochondria] + H+ [mitochondria]
   Genes: Cre13.g572200.t1.2

118. hco3 transport, mitochondria (HCO3_h_tmi)
   H+ [cytosol] + Bicarbonate [cytosol] -> H+ [mitochondria] + Bicarbonate [mitochondria]

119. Na+-translocating F-type ATPase, mitochondrial (NA1ATPasem), EC 3.6.3.15, 3.6.3.7
   Sodium [mitochondria] + ATP [mitochondria] + H2O [mitochondria] -> Sodium [cytosol] + ADP [mitochondria] + Phosphate [mitochondria] + H+ [mitochondria]
   Genes: Cre17.g698000.t1.2 and (Cre10.g419050.t1.1 or Cre10.g419050.t2.1 or Cre02.g116750.t1.1 or Cre02.g116750.t2.1)

120. nadh transport, mitochondrial (NADHtm)
   NADH [cytosol] -> NADH [mitochondria]

121. putrecine:proton symporter (irreversible), mitochondria (PTRCtmi)
   Putrescine [cytosol] + H+ [cytosol] -> Putrescine [mitochondria] + H+ [mitochondria]
   Genes: Cre06.g292350.t1.2

122. spermidine:proton symporter (irreversible), mitochondria (SPMDtmi)
   Spermidine [cytosol] + H+ [cytosol] -> Spermidine [mitochondria] + H+ [mitochondria]
   Genes: Cre06.g292350.t1.2

123. Thiosulfate porter, mitochondria (TSULtm), EC 3.6.3.25
   Thiosulfate [cytosol] + ATP [cytosol] + H2O [cytosol] -> Thiosulfate [mitochondria] + ADP [cytosol] + Phosphate [cytosol] + H+ [cytosol]
   Genes: Cre06.g257000.t1.2 and (Cre07.g348600.t1.1 or Cre06.g273750.t1.1 or Cre14.g616900.t1.2)

124. L-Galactono-1,4-lactone transport, mitochondrial (GALTLtm)
   L-Galactono-1,4-lactone [cytosol] + H+ [cytosol] -> L-Galactono-1,4-lactone [mitochondria] + H+ [mitochondria]

125. arginine transport, mitochondria (ARG_Ltm)
   L-Arginine [cytosol] <-> L-Arginine [mitochondria]

126. mitochondrial basic amino acid transporter, orn for arg-L (ORNtm)
   L-Ornithine [cytosol] + L-Arginine [mitochondria] <-> L-Ornithine [mitochondria] + L-Arginine [cytosol]
   Genes: Cre17.g747797.t1.1 or Cre17.g747797.t2.1

127. Glutamate:Na+ symporter, mitochondrial (GLUNA1tm)
   L-Glutamate [cytosol] + Sodium [cytosol] <-> L-Glutamate [mitochondria] + Sodium [mitochondria]
   Genes: Cre10.g456400.t1.1 or Cre10.g456400.t2.1

128. Amino acid transporter (glu-L), mitochondrial (GLUtm)
   L-Glutamate [cytosol] + H+ [cytosol] <-> L-Glutamate [mitochondria] + H+ [mitochondria]
   Genes: Cre06.g264450.t1.2

129. Glutamate:gamma-aminobutyrate antiporter, mitochondrial irreversible (GLU4ABUTtmi)
   4-Aminobutanoate [cytosol] + L-Glutamate [mitochondria] -> 4-Aminobutanoate [mitochondria] + L-Glutamate [cytosol]
   Genes: Cre06.g292350.t1.2